Organism: Homo sapiens
Category: Metabolic

Reactions and transport
1. NADH + Dihydroxyacetone phosphate + Hydrogen Ion => NAD + Glycerol 3-phosphate; catalyst: Glycerol-3-phosphate dehydrogenase [NAD(+)], cytoplasmic (GPD1)
2. Tetradecanoyl-CoA + Glycerol 3-phosphate => Coenzyme A + LPA(14:0/0:0); catalyst: Glycerol-3-phosphate acyltransferase 1, mitochondrial (GPAM)
3. LPA(14:0/0:0) + Docosadienoyl-CoA => Coenzyme A + PA(14:0/22:2(13Z,16Z)); catalyst: 1-acyl-sn-glycerol-3-phosphate acyltransferase alpha (AGPAT1)
4. Water + PA(14:0/22:2(13Z,16Z)) => Phosphate + DG(14:0/22:2(13Z,16Z)/0:0); catalyst: Phosphatidate phosphatase LPIN1 (LPIN1)
5. Nervonoyl-CoA + DG(14:0/22:2(13Z,16Z)/0:0) => Coenzyme A + TG(14:0/22:2(13Z,16Z)/24:1(15Z)); catalyst: Diacylglycerol O-acyltransferase 1 (DGAT1)

Linked pathways
Glycolysis via Dihydroxyacetone phosphate

Proteins
Glycerol-3-phosphate acyltransferase 1, mitochondrial (GPAM, Q9HCL2); Glycerol-3-phosphate dehydrogenase [NAD(+)], cytoplasmic (GPD1, P21695); 1-acyl-sn-glycerol-3-phosphate acyltransferase alpha (AGPAT1, Q99943); Diacylglycerol O-acyltransferase 1 (DGAT1, O75907); Phosphatidate phosphatase LPIN1 (LPIN1, Q14693)

Metabolites
Coenzyme A; DG(14:0/22:2(13Z,16Z)/0:0); Dihydroxyacetone phosphate; Docosadienoyl-CoA; Glycerol 3-phosphate; Hydrogen Ion; LPA(14:0/0:0); NAD; NADH; Nervonoyl-CoA; PA(14:0/22:2(13Z,16Z)); Phosphate; TG(14:0/22:2(13Z,16Z)/24:1(15Z)); Tetradecanoyl-CoA; Water

Description
A triglyceride (TG, triacylglycerol, TAG, or triacylglyceride) is an ester derived from glycerol and three fatty acids. Triglycerides are the main constituents of body fat in humans and other animals, as well as vegetable fat. They are also present in the blood to enable the bidirectional transference of adipose fat and blood glucose from the liver, and are a major component of human skin oils. (Wikipedia) De novo biosynthesis of triglycerides is also known as the phosphatidic acid pathway, and it is mainly associated with the liver and adipose tissue. All membrane-localized enzymes are coloured dark green in the image. First, dihydroxyacetone phosphate (or glycerone phosphate) from glycolysis is used by the cytosolic enzyme glycerol-3-phosphate dehydrogenase [NAD(+)] to synthesize sn-glycerol 3-phosphate. Second, the mitochondrial outer membrane enzyme glycerol-3-phosphate acyltransferase esterifies an acyl-group to the sn-1 position of sn-glycerol 3-phosphate to form 1-acyl-sn-glycerol 3-phosphate (lysophosphatidic acid or LPA). The next three steps are localized to the endoplasmic reticulum membrane. The enzyme 1-acyl-sn-glycerol-3-phosphate acyltransferase converts LPA into phosphatidic acid (1,2-diacyl-sn-glycerol 3-phosphate) by esterifying an acyl-group to the sn-2 position of the glycerol backbone. Next, magnesium-dependent phosphatidate phosphatase catalyzes the conversion of phosphatidic acid into diacylglycerol. Last, the enzyme diacylglycerol O-acyltransferase synthesizes triacylglycerol from diacylglycerol and a fatty acyl-CoA.

References
PMID 18238778, PMID 21873652, PMID 16214399, PMID 8944226, PMID 24549054, PMID 7772607, PMID 14702039, PMID 17974005

Pathway: De Novo Triacylglycerol Biosynthesis TG(14:0/22:2(13Z,16Z)/24:1(15Z)) (SMP0016694, PW017569)